2702.458 (emmamglass/bacterialvaginosis_interactions): Sphingolipid metabolism
Organism: Gardnerella vaginalis
6 reactions and 4 genes.
The model file names no subsystems; reactions are grouped by the subsystem or pathway that their identifiers have in BiGG, VMH, KEGG or MetaCyc, so a group may be only a fragment of its pathway.
Gene identifiers with a prefix, such as vir:X953_15095, appear to be sequence matches in KEGG and can belong to other species.

1. Sulfatide sulfohydrolase (rxn06798_c), EC 3.1.6.1, 3.1.6.8
   Sulfatide + H2O ⇌ Sulfate + Cerebroside + H+  (cytosol)
   Genes: vir:X953_15095

2. Acylneuraminyl hydrolase (rxn15443_c), EC 3.2.1.18
   5-acetamido-3,5-dideoxy-D-glycero-beta-D-galacto-non-2-ulopyranosonate + Cerebroside ⇌ GM4 + H2O  (cytosol)
   Genes: bbi:BBIF_1734 or gvh:HMPREF9231_0063

3. R06099 (rxn15402_c), EC 3.2.1.23
   LacCer + H2O ⇌ alpha-D-Galactose + Glucocerebroside  (cytosol)
   Genes: lrs:PX52LOC_03356

4. ATP:sphinganine 1-phosphotransferase (rxn02133_c), EC 2.7.1.91
   Sphinganine + ATP ⇌ ADP + H+ + Sphinganine 1-phosphate  (cytosol)

5. Sphinganine:NADP+ 3-oxidoreductase (rxn02134_c), EC 1.1.1.102
   NADP + Sphinganine ⇌ 3-Dehydrosphinganine + NADPH + H+  (cytosol)

6. Palmitoyl-CoA:L-serine C-palmitoyltransferase (decarboxylating) (rxn00948_c), EC 2.3.1.50
   L-Serine + H+ + Palmitoyl-CoA ⇌ 3-Dehydrosphinganine + CoA + CO2  (cytosol)